GDP-mannose biosynthesis in an organism or community that the file does not name
Subsystem of EL (cumbof/muODE), a genome-scale metabolic model of an organism or community that the file does not name. It holds 4 reactions.

reaction | equation | compartment | EC | gene rule | PMID
rxn00558_c0: D-glucose-6-phosphate aldose-ketose-isomerase | D-glucose-6-phosphate <-> D-fructose-6-phosphate | cytosol | 5.3.1.9 | - | -
rxn02380_c0: beta-D-Glucose 6-phosphate ketol-isomerase | beta-D-Glucose 6-phosphate <-> D-fructose-6-phosphate | cytosol | 5.3.1.9 | - | -
rxn01977_c0: alpha-D-Glucose 6-phosphate ketol-isomerase | D-glucose-6-phosphate <-> beta-D-Glucose 6-phosphate | cytosol | 5.3.1.9 | - | -
rxn15364_c0: alpha-D-Glucose 6-phosphate ketol-isomerase | 6-O-phosphonato-alpha-D-glucopyranose <-> 6-O-phosphonato-beta-D-fructofuranose | cytosol | 5.3.1.9 | - | -